One subsystem of output_orthofinder_from_ec042 (PaulineGHG/aucomana), a genome-scale metabolic model of an organism or community that the file does not name: 3 reactions and 3 genes.

- a 7,8-dihydrofolate + NADPH + H+ → a tetrahydrofolate + NADP+ in the cytosol. dihydrofolate reductase, encoded by EcHS_A0054.
- (7,8-dihydropterin-6-yl)methyl diphosphate + 4-aminobenzoate → 7,8-dihydropteroate + diphosphate in the cytosol. dihydropteroate synthase, encoded by (EcHS_A3369) or (EcHS_A3369).
- L-glutamate + ATP + 7,8-dihydropteroate → H+ + 7,8-dihydrofolate monoglutamate + phosphate + ADP in the cytosol. bifunctional FolC protein [includes: folylpolyglutamate synthase; dihydrofolate synthase], encoded by EcHS_A2466.

Genes: EcHS_A0054, EcHS_A2466, EcHS_A3369

Subsystem: tetrahydrofolate biosynthesis